A KEGG organism pathway
Organism: Burkholderia mallei 2000031063 (Prokaryotes > Bacteria > Betaproteobacteria > Burkholderia)
Projected from a reference pathway through KEGG orthologs, so not all of it need apply to this organism.

## Genes
DM57_2395: AMP-binding protein [K01897; EC 6.2.1.3]
DM57_3129: long-chain fatty acid--CoA ligase [K01897; EC 6.2.1.3]
DM57_2510: isocitrate dehydrogenase [K00031; EC 1.1.1.42]
DM57_10890: catalase [K03781; EC 1.11.1.6]
DM57_2712: superoxide dismutase [K04565; EC 1.15.1.1]
DM57_1047: superoxide dismutase [K04564; EC 1.15.1.1]

This pathway is Peroxisome - Burkholderia mallei 2000031063.
KEGG pathway bmai04146
Class: Cellular Processes > Transport and catabolism

Peroxisomes are essential organelles that play a key role in redox signalling and lipid homeostasis. They contribute to many crucial metabolic processes such as fatty acid oxidation, biosynthesis of ether lipids and free radical detoxification. The biogenesis of peroxisomes starts with the early peroxins PEX3, PEX16 and PEX19 and proceeds via several steps. The import of membrane proteins into peroxisomes needs PEX19 for recognition, targeting and insertion via docking at PEX3. Matrix proteins in the cytosol are recognized by peroxisomal targeting signals (PTS) and transported to the docking complex at the peroxisomal membrane. Peroxisomes' deficiencies lead to severe and often fatal inherited peroxisomal disorders (PD). PDs are usually classified in two groups. The first group is disorders of peroxisome biogenesis which include Zellweger syndrome, and the second group is single peroxisomal enzyme deficiencies.
